Model Exported from COBRA Toolbox (hongzhonglu/yeast_GEM_multi_omics_analysis): Inositol phosphate metabolism
Organism: Saccharomyces cerevisiae S288C
136 reactions and 16 genes.

reaction | equation | compartment | EC | gene rule | PMID
r_0073: 4PP-IP5 depyrophosphorylation to IP6 | 4-diphospho-1D-myo-inositol pentakisphosphate + H2O → H+ + myo-inositol hexakisphosphate + phosphate | cytoplasm | - | VIP1 or DDP1 | -
r_0082: 5-diphosphoinositol-1,2,3,4,6-pentakisphosphate diphosphohydrolase | 5-diphospho-1D-myo-inositol pentakisphosphate + H2O → H+ + myo-inositol hexakisphosphate + phosphate | cytoplasm | - | DDP1 | -
r_0092: 6PP-IP5 depyrophosphorylation to IP6 | 6-diphospho-1D-myo-inositol pentakisphosphate + H2O → H+ + myo-inositol hexakisphosphate + phosphate | cytoplasm | - | VIP1 or DDP1 | -
r_0357: diphosphoinositol-1,3,4,6-tetrakisphosphate diphosphohydrolase | 5,6-bis(diphospho)-1D-myo-inositol tetrakisphosphate + 3 H2O → 3 H+ + myo-inositol 1,3,4,5,6-pentakisphosphate + 3 phosphate | cytoplasm | - | DDP1 | -
r_0571: inositol-1,3,4,5,6-pentakisphosphate 2-kinase | ATP + myo-inositol 1,3,4,5,6-pentakisphosphate → ADP + H+ + myo-inositol hexakisphosphate | cytoplasm | - | IPK1 | -
r_0758: myo-inositol-1-phosphate synthase | D-glucose 6-phosphate → 1D-myo-inositol 1-phosphate | cytoplasm | - | INO1 | -
r_0757: myo-inositol 1-phosphatase | 1D-myo-inositol 1-phosphate + H2O → myo-inositol + phosphate | cytoplasm | - | INM2 or INM1 | -
r_2454: PI synthase (1-16:0, 2-16:1), ER membrane | CDP-diacylglycerol (1-16:0, 2-16:1) + myo-inositol → 2 H+ + CMP + 1-phosphatidyl-1D-myo-inositol (1-16:0, 2-16:1) | cytoplasm | - | PIS1 | -
r_2455: PI synthase (1-16:1, 2-16:1), ER membrane | CDP-diacylglycerol (1-16:1, 2-16:1) + myo-inositol → 2 H+ + CMP + 1-phosphatidyl-1D-myo-inositol (1-16:1, 2-16:1) | cytoplasm | - | PIS1 | -
r_2456: PI synthase (1-18:0, 2-16:1), ER membrane | CDP-diacylglycerol (1-18:0, 2-16:1) + myo-inositol → 2 H+ + CMP + 1-phosphatidyl-1D-myo-inositol (1-18:0, 2-16:1) | cytoplasm | - | PIS1 | -
r_2457: PI synthase (1-18:1, 2-16:1), ER membrane | CDP-diacylglycerol (1-18:1, 2-16:1) + myo-inositol → 2 H+ + CMP + 1-phosphatidyl-1D-myo-inositol (1-18:1, 2-16:1) | cytoplasm | - | PIS1 | -
r_2458: PI synthase (1-16:0, 2-18:1), ER membrane | CDP-diacylglycerol (1-16:0, 2-18:1) + myo-inositol → 2 H+ + CMP + 1-phosphatidyl-1D-myo-inositol (1-16:0, 2-18:1) | cytoplasm | - | PIS1 | -
r_2459: PI synthase (1-16:1, 2-18:1), ER membrane | CDP-diacylglycerol (1-16:1, 2-18:1) + myo-inositol → 2 H+ + CMP + 1-phosphatidyl-1D-myo-inositol (1-16:1, 2-18:1) | cytoplasm | - | PIS1 | -
r_2460: PI synthase (1-18:0, 2-18:1), ER membrane | CDP-diacylglycerol (1-18:0, 2-18:1) + myo-inositol → 2 H+ + CMP + 1-phosphatidyl-1D-myo-inositol (1-18:0, 2-18:1) | cytoplasm | - | PIS1 | -
r_2461: PI synthase (1-18:1, 2-18:1), ER membrane | CDP-diacylglycerol (1-18:1, 2-18:1) + myo-inositol → 2 H+ + CMP + 1-phosphatidyl-1D-myo-inositol (1-18:1, 2-18:1) | cytoplasm | - | PIS1 | -
r_2860: PI 4-P 5-kinase (1-16:0, 2-16:1), nucleus | ATP + H+ + 1-phosphatidyl-1D-myo-inositol 4-phosphate (1-16:0, 2-16:1) → ADP + 1-phosphatidyl-1D-myo-inositol 4,5-bisphosphate (1-16:0, 2-16:1) | cytoplasm | - | MSS4 | -
r_2861: PI 4-P 5-kinase (1-16:1, 2-16:1), nucleus | ATP + H+ + 1-phosphatidyl-1D-myo-inositol 4-phosphate (1-16:1, 2-16:1) → ADP + 1-phosphatidyl-1D-myo-inositol 4,5-bisphosphate (1-16:1, 2-16:1) | cytoplasm | - | MSS4 | -
r_2862: PI 4-P 5-kinase (1-18:0, 2-16:1), nucleus | ATP + H+ + 1-phosphatidyl-1D-myo-inositol 4-phosphate (1-18:0, 2-16:1) → ADP + 1-phosphatidyl-1D-myo-inositol 4,5-bisphosphate (1-18:0, 2-16:1) | cytoplasm | - | MSS4 | -
r_2863: PI 4-P 5-kinase (1-18:1, 2-16:1), nucleus | ATP + H+ + 1-phosphatidyl-1D-myo-inositol 4-phosphate (1-18:1, 2-16:1) → ADP + 1-phosphatidyl-1D-myo-inositol 4,5-bisphosphate (1-18:1, 2-16:1) | cytoplasm | - | MSS4 | -
r_2864: PI 4-P 5-kinase (1-16:0, 2-18:1), nucleus | ATP + H+ + 1-phosphatidyl-1D-myo-inositol 4-phosphate (1-16:0, 2-18:1) → ADP + 1-phosphatidyl-1D-myo-inositol 4,5-bisphosphate (1-16:0, 2-18:1) | cytoplasm | - | MSS4 | -
r_2865: PI 4-P 5-kinase (1-16:1, 2-18:1), nucleus | ATP + H+ + 1-phosphatidyl-1D-myo-inositol 4-phosphate (1-16:1, 2-18:1) → ADP + 1-phosphatidyl-1D-myo-inositol 4,5-bisphosphate (1-16:1, 2-18:1) | cytoplasm | - | MSS4 | -
r_2866: PI 4-P 5-kinase (1-18:0, 2-18:1), nucleus | ATP + H+ + 1-phosphatidyl-1D-myo-inositol 4-phosphate (1-18:0, 2-18:1) → ADP + 1-phosphatidyl-1D-myo-inositol 4,5-bisphosphate (1-18:0, 2-18:1) | cytoplasm | - | MSS4 | -
r_2867: PI 4-P 5-kinase (1-18:1, 2-18:1), nucleus | ATP + H+ + 1-phosphatidyl-1D-myo-inositol 4-phosphate (1-18:1, 2-18:1) → ADP + 1-phosphatidyl-1D-myo-inositol 4,5-bisphosphate (1-18:1, 2-18:1) | cytoplasm | - | MSS4 | -
r_2876: PI 3-P 5-kinase (1-16:0, 2-16:1), vacuolar membrane | H+ + ATP + 1-phosphatidyl-1D-myo-inositol 3-phosphate (1-16:0, 2-16:1) → ADP + 1-phosphatidyl-1D-myo-inositol 3,5-bisphosphate (1-16:0, 2-16:1) | cytoplasm | - | FAB1 | -
r_2877: PI 3-P 5-kinase (1-16:1, 2-16:1), vacuolar membrane | H+ + ATP + 1-phosphatidyl-1D-myo-inositol 3-phosphate (1-16:1, 2-16:1) → ADP + 1-phosphatidyl-1D-myo-inositol 3,5-bisphosphate (1-16:1, 2-16:1) | cytoplasm | - | FAB1 | -
r_2878: PI 3-P 5-kinase (1-18:0, 2-16:1), vacuolar membrane | H+ + ATP + 1-phosphatidyl-1D-myo-inositol 3-phosphate (1-18:0, 2-16:1) → ADP + 1-phosphatidyl-1D-myo-inositol 3,5-bisphosphate (1-18:0, 2-16:1) | cytoplasm | - | FAB1 | -
r_2879: PI 3-P 5-kinase (1-18:1, 2-16:1), vacuolar membrane | H+ + ATP + 1-phosphatidyl-1D-myo-inositol 3-phosphate (1-18:1, 2-16:1) → ADP + 1-phosphatidyl-1D-myo-inositol 3,5-bisphosphate (1-18:1, 2-16:1) | cytoplasm | - | FAB1 | -
r_2880: PI 3-P 5-kinase (1-16:0, 2-18:1), vacuolar membrane | H+ + ATP + 1-phosphatidyl-1D-myo-inositol 3-phosphate (1-16:0, 2-18:1) → ADP + 1-phosphatidyl-1D-myo-inositol 3,5-bisphosphate (1-16:0, 2-18:1) | cytoplasm | - | FAB1 | -
r_2881: PI 3-P 5-kinase (1-16:1, 2-18:1), vacuolar membrane | H+ + ATP + 1-phosphatidyl-1D-myo-inositol 3-phosphate (1-16:1, 2-18:1) → ADP + 1-phosphatidyl-1D-myo-inositol 3,5-bisphosphate (1-16:1, 2-18:1) | cytoplasm | - | FAB1 | -
r_2882: PI 3-P 5-kinase (1-18:0, 2-18:1), vacuolar membrane | H+ + ATP + 1-phosphatidyl-1D-myo-inositol 3-phosphate (1-18:0, 2-18:1) → ADP + 1-phosphatidyl-1D-myo-inositol 3,5-bisphosphate (1-18:0, 2-18:1) | cytoplasm | - | FAB1 | -
r_2883: PI 3-P 5-kinase (1-18:1, 2-18:1), vacuolar membrane | H+ + ATP + 1-phosphatidyl-1D-myo-inositol 3-phosphate (1-18:1, 2-18:1) → ADP + 1-phosphatidyl-1D-myo-inositol 3,5-bisphosphate (1-18:1, 2-18:1) | cytoplasm | - | FAB1 | -
r_3128: PI 3-P phosphatase (1-16:0, 2-16:1), ER membrane | H2O + 1-phosphatidyl-1D-myo-inositol 3-phosphate (1-16:0, 2-16:1) → 2 H+ + phosphate + 1-phosphatidyl-1D-myo-inositol (1-16:0, 2-16:1) | cytoplasm | - | SAC1 | -
r_3129: PI 3-P phosphatase (1-16:1, 2-16:1), ER membrane | H2O + 1-phosphatidyl-1D-myo-inositol 3-phosphate (1-16:1, 2-16:1) → 2 H+ + phosphate + 1-phosphatidyl-1D-myo-inositol (1-16:1, 2-16:1) | cytoplasm | - | SAC1 | -
r_3130: PI 3-P phosphatase (1-18:0, 2-16:1), ER membrane | H2O + 1-phosphatidyl-1D-myo-inositol 3-phosphate (1-18:0, 2-16:1) → 2 H+ + phosphate + 1-phosphatidyl-1D-myo-inositol (1-18:0, 2-16:1) | cytoplasm | - | SAC1 | -
r_3131: PI 3-P phosphatase (1-18:1, 2-16:1), ER membrane | H2O + 1-phosphatidyl-1D-myo-inositol 3-phosphate (1-18:1, 2-16:1) → 2 H+ + phosphate + 1-phosphatidyl-1D-myo-inositol (1-18:1, 2-16:1) | cytoplasm | - | SAC1 | -
r_3132: PI 3-P phosphatase (1-16:0, 2-18:1), ER membrane | H2O + 1-phosphatidyl-1D-myo-inositol 3-phosphate (1-16:0, 2-18:1) → 2 H+ + phosphate + 1-phosphatidyl-1D-myo-inositol (1-16:0, 2-18:1) | cytoplasm | - | SAC1 | -
r_3133: PI 3-P phosphatase (1-16:1, 2-18:1), ER membrane | H2O + 1-phosphatidyl-1D-myo-inositol 3-phosphate (1-16:1, 2-18:1) → 2 H+ + phosphate + 1-phosphatidyl-1D-myo-inositol (1-16:1, 2-18:1) | cytoplasm | - | SAC1 | -
r_3134: PI 3-P phosphatase (1-18:0, 2-18:1), ER membrane | H2O + 1-phosphatidyl-1D-myo-inositol 3-phosphate (1-18:0, 2-18:1) → 2 H+ + phosphate + 1-phosphatidyl-1D-myo-inositol (1-18:0, 2-18:1) | cytoplasm | - | SAC1 | -
r_3135: PI 3-P phosphatase (1-18:1, 2-18:1), ER membrane | H2O + 1-phosphatidyl-1D-myo-inositol 3-phosphate (1-18:1, 2-18:1) → 2 H+ + phosphate + 1-phosphatidyl-1D-myo-inositol (1-18:1, 2-18:1) | cytoplasm | - | SAC1 | -
r_3136: PI 3-P phosphatase (1-16:0, 2-16:1), Golgi membrane | H2O + 1-phosphatidyl-1D-myo-inositol 3-phosphate (1-16:0, 2-16:1) → phosphate + 2 H+ + 1-phosphatidyl-1D-myo-inositol (1-16:0, 2-16:1) | cytoplasm | - | SAC1 | -
r_3137: PI 3-P phosphatase (1-16:1, 2-16:1), Golgi membrane | H2O + 1-phosphatidyl-1D-myo-inositol 3-phosphate (1-16:1, 2-16:1) → phosphate + 2 H+ + 1-phosphatidyl-1D-myo-inositol (1-16:1, 2-16:1) | cytoplasm | - | SAC1 | -
r_3138: PI 3-P phosphatase (1-18:0, 2-16:1), Golgi membrane | H2O + 1-phosphatidyl-1D-myo-inositol 3-phosphate (1-18:0, 2-16:1) → phosphate + 2 H+ + 1-phosphatidyl-1D-myo-inositol (1-18:0, 2-16:1) | cytoplasm | - | SAC1 | -
r_3139: PI 3-P phosphatase (1-18:1, 2-16:1), Golgi membrane | H2O + 1-phosphatidyl-1D-myo-inositol 3-phosphate (1-18:1, 2-16:1) → phosphate + 2 H+ + 1-phosphatidyl-1D-myo-inositol (1-18:1, 2-16:1) | cytoplasm | - | SAC1 | -
r_3140: PI 3-P phosphatase (1-16:0, 2-18:1), Golgi membrane | H2O + 1-phosphatidyl-1D-myo-inositol 3-phosphate (1-16:0, 2-18:1) → phosphate + 2 H+ + 1-phosphatidyl-1D-myo-inositol (1-16:0, 2-18:1) | cytoplasm | - | SAC1 | -
r_3141: PI 3-P phosphatase (1-16:1, 2-18:1), Golgi membrane | H2O + 1-phosphatidyl-1D-myo-inositol 3-phosphate (1-16:1, 2-18:1) → phosphate + 2 H+ + 1-phosphatidyl-1D-myo-inositol (1-16:1, 2-18:1) | cytoplasm | - | SAC1 | -
r_3142: PI 3-P phosphatase (1-18:0, 2-18:1), Golgi membrane | H2O + 1-phosphatidyl-1D-myo-inositol 3-phosphate (1-18:0, 2-18:1) → phosphate + 2 H+ + 1-phosphatidyl-1D-myo-inositol (1-18:0, 2-18:1) | cytoplasm | - | SAC1 | -
r_3143: PI 3-P phosphatase (1-18:1, 2-18:1), Golgi membrane | H2O + 1-phosphatidyl-1D-myo-inositol 3-phosphate (1-18:1, 2-18:1) → phosphate + 2 H+ + 1-phosphatidyl-1D-myo-inositol (1-18:1, 2-18:1) | cytoplasm | - | SAC1 | -
r_3160: PI 4-P phosphatase (1-16:0, 2-16:1), ER membrane | H2O + 1-phosphatidyl-1D-myo-inositol 4-phosphate (1-16:0, 2-16:1) → 2 H+ + phosphate + 1-phosphatidyl-1D-myo-inositol (1-16:0, 2-16:1) | cytoplasm | - | SAC1 | -
r_3161: PI 4-P phosphatase (1-16:1, 2-16:1), ER membrane | H2O + 1-phosphatidyl-1D-myo-inositol 4-phosphate (1-16:1, 2-16:1) → 2 H+ + phosphate + 1-phosphatidyl-1D-myo-inositol (1-16:1, 2-16:1) | cytoplasm | - | SAC1 | -
r_3162: PI 4-P phosphatase (1-18:0, 2-16:1), ER membrane | H2O + 1-phosphatidyl-1D-myo-inositol 4-phosphate (1-18:0, 2-16:1) → 2 H+ + phosphate + 1-phosphatidyl-1D-myo-inositol (1-18:0, 2-16:1) | cytoplasm | - | SAC1 | -
r_3163: PI 4-P phosphatase (1-18:1, 2-16:1), ER membrane | H2O + 1-phosphatidyl-1D-myo-inositol 4-phosphate (1-18:1, 2-16:1) → 2 H+ + phosphate + 1-phosphatidyl-1D-myo-inositol (1-18:1, 2-16:1) | cytoplasm | - | SAC1 | -
r_3164: PI 4-P phosphatase (1-16:0, 2-18:1), ER membrane | H2O + 1-phosphatidyl-1D-myo-inositol 4-phosphate (1-16:0, 2-18:1) → 2 H+ + phosphate + 1-phosphatidyl-1D-myo-inositol (1-16:0, 2-18:1) | cytoplasm | - | SAC1 | -
r_3165: PI 4-P phosphatase (1-16:1, 2-18:1), ER membrane | H2O + 1-phosphatidyl-1D-myo-inositol 4-phosphate (1-16:1, 2-18:1) → 2 H+ + phosphate + 1-phosphatidyl-1D-myo-inositol (1-16:1, 2-18:1) | cytoplasm | - | SAC1 | -
r_3166: PI 4-P phosphatase (1-18:0, 2-18:1), ER membrane | H2O + 1-phosphatidyl-1D-myo-inositol 4-phosphate (1-18:0, 2-18:1) → 2 H+ + phosphate + 1-phosphatidyl-1D-myo-inositol (1-18:0, 2-18:1) | cytoplasm | - | SAC1 | -
r_3167: PI 4-P phosphatase (1-18:1, 2-18:1), ER membrane | H2O + 1-phosphatidyl-1D-myo-inositol 4-phosphate (1-18:1, 2-18:1) → 2 H+ + phosphate + 1-phosphatidyl-1D-myo-inositol (1-18:1, 2-18:1) | cytoplasm | - | SAC1 | -
r_3168: PI 4-P phosphatase (1-16:0, 2-16:1), Golgi membrane | H2O + 1-phosphatidyl-1D-myo-inositol 4-phosphate (1-16:0, 2-16:1) → phosphate + 2 H+ + 1-phosphatidyl-1D-myo-inositol (1-16:0, 2-16:1) | cytoplasm | - | SAC1 | -
r_3169: PI 4-P phosphatase (1-16:1, 2-16:1), Golgi membrane | H2O + 1-phosphatidyl-1D-myo-inositol 4-phosphate (1-16:1, 2-16:1) → phosphate + 2 H+ + 1-phosphatidyl-1D-myo-inositol (1-16:1, 2-16:1) | cytoplasm | - | SAC1 | -
r_3170: PI 4-P phosphatase (1-18:0, 2-16:1), Golgi membrane | H2O + 1-phosphatidyl-1D-myo-inositol 4-phosphate (1-18:0, 2-16:1) → phosphate + 2 H+ + 1-phosphatidyl-1D-myo-inositol (1-18:0, 2-16:1) | cytoplasm | - | SAC1 | -
r_3171: PI 4-P phosphatase (1-18:1, 2-16:1), Golgi membrane | H2O + 1-phosphatidyl-1D-myo-inositol 4-phosphate (1-18:1, 2-16:1) → phosphate + 2 H+ + 1-phosphatidyl-1D-myo-inositol (1-18:1, 2-16:1) | cytoplasm | - | SAC1 | -
r_3172: PI 4-P phosphatase (1-16:0, 2-18:1), Golgi membrane | H2O + 1-phosphatidyl-1D-myo-inositol 4-phosphate (1-16:0, 2-18:1) → phosphate + 2 H+ + 1-phosphatidyl-1D-myo-inositol (1-16:0, 2-18:1) | cytoplasm | - | SAC1 | -
r_3173: PI 4-P phosphatase (1-16:1, 2-18:1), Golgi membrane | H2O + 1-phosphatidyl-1D-myo-inositol 4-phosphate (1-16:1, 2-18:1) → phosphate + 2 H+ + 1-phosphatidyl-1D-myo-inositol (1-16:1, 2-18:1) | cytoplasm | - | SAC1 | -
r_3174: PI 4-P phosphatase (1-18:0, 2-18:1), Golgi membrane | H2O + 1-phosphatidyl-1D-myo-inositol 4-phosphate (1-18:0, 2-18:1) → phosphate + 2 H+ + 1-phosphatidyl-1D-myo-inositol (1-18:0, 2-18:1) | cytoplasm | - | SAC1 | -
r_3175: PI 4-P phosphatase (1-18:1, 2-18:1), Golgi membrane | H2O + 1-phosphatidyl-1D-myo-inositol 4-phosphate (1-18:1, 2-18:1) → phosphate + 2 H+ + 1-phosphatidyl-1D-myo-inositol (1-18:1, 2-18:1) | cytoplasm | - | SAC1 | -
r_3176: PI 3,5-P2 phosphatase (1-16:0, 2-16:1), cell envelope | H2O + 1-phosphatidyl-1D-myo-inositol 3,5-bisphosphate (1-16:0, 2-16:1) → 2 H+ + 1-phosphatidyl-1D-myo-inositol 3-phosphate (1-16:0, 2-16:1) + phosphate | cytoplasm | - | INP52 or INP53 | -
r_3112: PI 3-P phosphatase (1-16:0, 2-16:1), cell envelope | H2O + 1-phosphatidyl-1D-myo-inositol 3-phosphate (1-16:0, 2-16:1) → 2 H+ + 1-phosphatidyl-1D-myo-inositol (1-16:0, 2-16:1) + phosphate | cytoplasm | - | INP52 or INP53 | -
r_3177: PI 3,5-P2 phosphatase (1-16:1, 2-16:1), cell envelope | H2O + 1-phosphatidyl-1D-myo-inositol 3,5-bisphosphate (1-16:1, 2-16:1) → 2 H+ + phosphate + 1-phosphatidyl-1D-myo-inositol 3-phosphate (1-16:1, 2-16:1) | cytoplasm | - | INP52 or INP53 | -
r_3113: PI 3-P phosphatase (1-16:1, 2-16:1), cell envelope | H2O + 1-phosphatidyl-1D-myo-inositol 3-phosphate (1-16:1, 2-16:1) → 2 H+ + 1-phosphatidyl-1D-myo-inositol (1-16:1, 2-16:1) + phosphate | cytoplasm | - | INP52 or INP53 | -
r_3178: PI 3,5-P2 phosphatase (1-18:0, 2-16:1), cell envelope | H2O + 1-phosphatidyl-1D-myo-inositol 3,5-bisphosphate (1-18:0, 2-16:1) → 2 H+ + phosphate + 1-phosphatidyl-1D-myo-inositol 3-phosphate (1-18:0, 2-16:1) | cytoplasm | - | INP52 or INP53 | -
r_3114: PI 3-P phosphatase (1-18:0, 2-16:1), cell envelope | H2O + 1-phosphatidyl-1D-myo-inositol 3-phosphate (1-18:0, 2-16:1) → 2 H+ + 1-phosphatidyl-1D-myo-inositol (1-18:0, 2-16:1) + phosphate | cytoplasm | - | INP52 or INP53 | -
r_3179: PI 3,5-P2 phosphatase (1-18:1, 2-16:1), cell envelope | H2O + 1-phosphatidyl-1D-myo-inositol 3,5-bisphosphate (1-18:1, 2-16:1) → 2 H+ + phosphate + 1-phosphatidyl-1D-myo-inositol 3-phosphate (1-18:1, 2-16:1) | cytoplasm | - | INP52 or INP53 | -
r_3115: PI 3-P phosphatase (1-18:1, 2-16:1), cell envelope | H2O + 1-phosphatidyl-1D-myo-inositol 3-phosphate (1-18:1, 2-16:1) → 2 H+ + 1-phosphatidyl-1D-myo-inositol (1-18:1, 2-16:1) + phosphate | cytoplasm | - | INP52 or INP53 | -
r_3180: PI 3,5-P2 phosphatase (1-16:0, 2-18:1), cell envelope | H2O + 1-phosphatidyl-1D-myo-inositol 3,5-bisphosphate (1-16:0, 2-18:1) → 2 H+ + phosphate + 1-phosphatidyl-1D-myo-inositol 3-phosphate (1-16:0, 2-18:1) | cytoplasm | - | INP52 or INP53 | -
r_3116: PI 3-P phosphatase (1-16:0, 2-18:1), cell envelope | H2O + 1-phosphatidyl-1D-myo-inositol 3-phosphate (1-16:0, 2-18:1) → 2 H+ + 1-phosphatidyl-1D-myo-inositol (1-16:0, 2-18:1) + phosphate | cytoplasm | - | INP52 or INP53 | -
r_3181: PI 3,5-P2 phosphatase (1-16:1, 2-18:1), cell envelope | H2O + 1-phosphatidyl-1D-myo-inositol 3,5-bisphosphate (1-16:1, 2-18:1) → 2 H+ + phosphate + 1-phosphatidyl-1D-myo-inositol 3-phosphate (1-16:1, 2-18:1) | cytoplasm | - | INP52 or INP53 | -
r_3117: PI 3-P phosphatase (1-16:1, 2-18:1), cell envelope | H2O + 1-phosphatidyl-1D-myo-inositol 3-phosphate (1-16:1, 2-18:1) → 2 H+ + 1-phosphatidyl-1D-myo-inositol (1-16:1, 2-18:1) + phosphate | cytoplasm | - | INP52 or INP53 | -
r_3182: PI 3,5-P2 phosphatase (1-18:0, 2-18:1), cell envelope | H2O + 1-phosphatidyl-1D-myo-inositol 3,5-bisphosphate (1-18:0, 2-18:1) → 2 H+ + phosphate + 1-phosphatidyl-1D-myo-inositol 3-phosphate (1-18:0, 2-18:1) | cytoplasm | - | INP52 or INP53 | -
r_3118: PI 3-P phosphatase (1-18:0, 2-18:1), cell envelope | H2O + 1-phosphatidyl-1D-myo-inositol 3-phosphate (1-18:0, 2-18:1) → 2 H+ + 1-phosphatidyl-1D-myo-inositol (1-18:0, 2-18:1) + phosphate | cytoplasm | - | INP52 or INP53 | -
r_3183: PI 3,5-P2 phosphatase (1-18:1, 2-18:1), cell envelope | H2O + 1-phosphatidyl-1D-myo-inositol 3,5-bisphosphate (1-18:1, 2-18:1) → 2 H+ + phosphate + 1-phosphatidyl-1D-myo-inositol 3-phosphate (1-18:1, 2-18:1) | cytoplasm | - | INP52 or INP53 | -
r_3119: PI 3-P phosphatase (1-18:1, 2-18:1), cell envelope | H2O + 1-phosphatidyl-1D-myo-inositol 3-phosphate (1-18:1, 2-18:1) → 2 H+ + 1-phosphatidyl-1D-myo-inositol (1-18:1, 2-18:1) + phosphate | cytoplasm | - | INP52 or INP53 | -
r_2827: phosphatidylinositol 4-kinase (1-18:1, 2-18:1), cell envelope | H+ + ATP + 1-phosphatidyl-1D-myo-inositol (1-18:1, 2-18:1) → ADP + 1-phosphatidyl-1D-myo-inositol 4-phosphate (1-18:1, 2-18:1) | cytoplasm | - | LSB6 or STT4 | -
r_2875: PI 4-P 5-kinase (1-18:1, 2-18:1), cell envelope | H+ + ATP + 1-phosphatidyl-1D-myo-inositol 4-phosphate (1-18:1, 2-18:1) → ADP + 1-phosphatidyl-1D-myo-inositol 4,5-bisphosphate (1-18:1, 2-18:1) | cytoplasm | - | MSS4 | -
r_3199: PI 4,5-P2 phosphatase (1-18:1, 2-18:1), cell envelope | 1-phosphatidyl-1D-myo-inositol 4,5-bisphosphate (1-18:1, 2-18:1) + H2O → 2 H+ + 1-phosphatidyl-1D-myo-inositol 4-phosphate (1-18:1, 2-18:1) + phosphate | cytoplasm | - | INP51 or INP52 or INP53 | -
r_3151: PI 4-P phosphatase (1-18:1, 2-18:1), cell envelope | 1-phosphatidyl-1D-myo-inositol 4-phosphate (1-18:1, 2-18:1) + H2O → 2 H+ + 1-phosphatidyl-1D-myo-inositol (1-18:1, 2-18:1) + phosphate | cytoplasm | - | INP52 or INP53 | -
r_3184: PI 3,5-P2 phosphatase (1-16:0, 2-16:1), cytoplasm | H2O + 1-phosphatidyl-1D-myo-inositol 3,5-bisphosphate (1-16:0, 2-16:1) → 2 H+ + phosphate + 1-phosphatidyl-1D-myo-inositol 3-phosphate (1-16:0, 2-16:1) | cytoplasm | - | INP52 or INP53 | -
r_3120: PI 3-P phosphatase (1-16:0, 2-16:1), cytoplasm | H2O + 1-phosphatidyl-1D-myo-inositol 3-phosphate (1-16:0, 2-16:1) → 2 H+ + phosphate + 1-phosphatidyl-1D-myo-inositol (1-16:0, 2-16:1) | cytoplasm | - | YMR1 or INP52 or INP53 | -
r_3185: PI 3,5-P2 phosphatase (1-16:1, 2-16:1), cytoplasm | H2O + 1-phosphatidyl-1D-myo-inositol 3,5-bisphosphate (1-16:1, 2-16:1) → 2 H+ + phosphate + 1-phosphatidyl-1D-myo-inositol 3-phosphate (1-16:1, 2-16:1) | cytoplasm | - | INP52 or INP53 | -
r_3121: PI 3-P phosphatase (1-16:1, 2-16:1), cytoplasm | H2O + 1-phosphatidyl-1D-myo-inositol 3-phosphate (1-16:1, 2-16:1) → 2 H+ + phosphate + 1-phosphatidyl-1D-myo-inositol (1-16:1, 2-16:1) | cytoplasm | - | YMR1 or INP52 or INP53 | -
r_3186: PI 3,5-P2 phosphatase (1-18:0, 2-16:1), cytoplasm | H2O + 1-phosphatidyl-1D-myo-inositol 3,5-bisphosphate (1-18:0, 2-16:1) → 2 H+ + phosphate + 1-phosphatidyl-1D-myo-inositol 3-phosphate (1-18:0, 2-16:1) | cytoplasm | - | INP52 or INP53 | -
r_3122: PI 3-P phosphatase (1-18:0, 2-16:1), cytoplasm | H2O + 1-phosphatidyl-1D-myo-inositol 3-phosphate (1-18:0, 2-16:1) → 2 H+ + phosphate + 1-phosphatidyl-1D-myo-inositol (1-18:0, 2-16:1) | cytoplasm | - | YMR1 or INP52 or INP53 | -
r_3187: PI 3,5-P2 phosphatase (1-18:1, 2-16:1), cytoplasm | H2O + 1-phosphatidyl-1D-myo-inositol 3,5-bisphosphate (1-18:1, 2-16:1) → 2 H+ + phosphate + 1-phosphatidyl-1D-myo-inositol 3-phosphate (1-18:1, 2-16:1) | cytoplasm | - | INP52 or INP53 | -
r_3123: PI 3-P phosphatase (1-18:1, 2-16:1), cytoplasm | H2O + 1-phosphatidyl-1D-myo-inositol 3-phosphate (1-18:1, 2-16:1) → 2 H+ + phosphate + 1-phosphatidyl-1D-myo-inositol (1-18:1, 2-16:1) | cytoplasm | - | YMR1 or INP52 or INP53 | -
r_3188: PI 3,5-P2 phosphatase (1-16:0, 2-18:1), cytoplasm | H2O + 1-phosphatidyl-1D-myo-inositol 3,5-bisphosphate (1-16:0, 2-18:1) → 2 H+ + phosphate + 1-phosphatidyl-1D-myo-inositol 3-phosphate (1-16:0, 2-18:1) | cytoplasm | - | INP52 or INP53 | -
r_3124: PI 3-P phosphatase (1-16:0, 2-18:1), cytoplasm | H2O + 1-phosphatidyl-1D-myo-inositol 3-phosphate (1-16:0, 2-18:1) → 2 H+ + phosphate + 1-phosphatidyl-1D-myo-inositol (1-16:0, 2-18:1) | cytoplasm | - | YMR1 or INP52 or INP53 | -
r_3189: PI 3,5-P2 phosphatase (1-16:1, 2-18:1), cytoplasm | H2O + 1-phosphatidyl-1D-myo-inositol 3,5-bisphosphate (1-16:1, 2-18:1) → 2 H+ + phosphate + 1-phosphatidyl-1D-myo-inositol 3-phosphate (1-16:1, 2-18:1) | cytoplasm | - | INP52 or INP53 | -
r_3125: PI 3-P phosphatase (1-16:1, 2-18:1), cytoplasm | H2O + 1-phosphatidyl-1D-myo-inositol 3-phosphate (1-16:1, 2-18:1) → 2 H+ + phosphate + 1-phosphatidyl-1D-myo-inositol (1-16:1, 2-18:1) | cytoplasm | - | YMR1 or INP52 or INP53 | -
r_3190: PI 3,5-P2 phosphatase (1-18:0, 2-18:1), cytoplasm | H2O + 1-phosphatidyl-1D-myo-inositol 3,5-bisphosphate (1-18:0, 2-18:1) → 2 H+ + phosphate + 1-phosphatidyl-1D-myo-inositol 3-phosphate (1-18:0, 2-18:1) | cytoplasm | - | INP52 or INP53 | -
r_3126: PI 3-P phosphatase (1-18:0, 2-18:1), cytoplasm | H2O + 1-phosphatidyl-1D-myo-inositol 3-phosphate (1-18:0, 2-18:1) → 2 H+ + phosphate + 1-phosphatidyl-1D-myo-inositol (1-18:0, 2-18:1) | cytoplasm | - | YMR1 or INP52 or INP53 | -
r_3191: PI 3,5-P2 phosphatase (1-18:1, 2-18:1), cytoplasm | H2O + 1-phosphatidyl-1D-myo-inositol 3,5-bisphosphate (1-18:1, 2-18:1) → 2 H+ + phosphate + 1-phosphatidyl-1D-myo-inositol 3-phosphate (1-18:1, 2-18:1) | cytoplasm | - | INP52 or INP53 | -
r_3127: PI 3-P phosphatase (1-18:1, 2-18:1), cytoplasm | H2O + 1-phosphatidyl-1D-myo-inositol 3-phosphate (1-18:1, 2-18:1) → 2 H+ + phosphate + 1-phosphatidyl-1D-myo-inositol (1-18:1, 2-18:1) | cytoplasm | - | YMR1 or INP52 or INP53 | -
r_3200: PI 4,5-P2 phosphatase (1-16:0, 2-16:1), cytoplasm | H2O + 1-phosphatidyl-1D-myo-inositol 4,5-bisphosphate (1-16:0, 2-16:1) → 2 H+ + phosphate + 1-phosphatidyl-1D-myo-inositol 4-phosphate (1-16:0, 2-16:1) | cytoplasm | - | INP51 or INP52 or INP53 | -
r_3152: PI 4-P phosphatase (1-16:0, 2-16:1), cytoplasm | H2O + 1-phosphatidyl-1D-myo-inositol 4-phosphate (1-16:0, 2-16:1) → 2 H+ + phosphate + 1-phosphatidyl-1D-myo-inositol (1-16:0, 2-16:1) | cytoplasm | - | INP52 or INP53 | -
r_3201: PI 4,5-P2 phosphatase (1-16:1, 2-16:1), cytoplasm | H2O + 1-phosphatidyl-1D-myo-inositol 4,5-bisphosphate (1-16:1, 2-16:1) → 2 H+ + phosphate + 1-phosphatidyl-1D-myo-inositol 4-phosphate (1-16:1, 2-16:1) | cytoplasm | - | INP51 or INP52 or INP53 | -
r_3153: PI 4-P phosphatase (1-16:1, 2-16:1), cytoplasm | H2O + 1-phosphatidyl-1D-myo-inositol 4-phosphate (1-16:1, 2-16:1) → 2 H+ + phosphate + 1-phosphatidyl-1D-myo-inositol (1-16:1, 2-16:1) | cytoplasm | - | INP52 or INP53 | -
r_3202: PI 4,5-P2 phosphatase (1-18:0, 2-16:1), cytoplasm | H2O + 1-phosphatidyl-1D-myo-inositol 4,5-bisphosphate (1-18:0, 2-16:1) → 2 H+ + phosphate + 1-phosphatidyl-1D-myo-inositol 4-phosphate (1-18:0, 2-16:1) | cytoplasm | - | INP51 or INP52 or INP53 | -
r_3154: PI 4-P phosphatase (1-18:0, 2-16:1), cytoplasm | H2O + 1-phosphatidyl-1D-myo-inositol 4-phosphate (1-18:0, 2-16:1) → 2 H+ + phosphate + 1-phosphatidyl-1D-myo-inositol (1-18:0, 2-16:1) | cytoplasm | - | INP52 or INP53 | -
r_3203: PI 4,5-P2 phosphatase (1-18:1, 2-16:1), cytoplasm | H2O + 1-phosphatidyl-1D-myo-inositol 4,5-bisphosphate (1-18:1, 2-16:1) → 2 H+ + phosphate + 1-phosphatidyl-1D-myo-inositol 4-phosphate (1-18:1, 2-16:1) | cytoplasm | - | INP51 or INP52 or INP53 | -
r_3155: PI 4-P phosphatase (1-18:1, 2-16:1), cytoplasm | H2O + 1-phosphatidyl-1D-myo-inositol 4-phosphate (1-18:1, 2-16:1) → 2 H+ + phosphate + 1-phosphatidyl-1D-myo-inositol (1-18:1, 2-16:1) | cytoplasm | - | INP52 or INP53 | -
r_3204: PI 4,5-P2 phosphatase (1-16:0, 2-18:1), cytoplasm | H2O + 1-phosphatidyl-1D-myo-inositol 4,5-bisphosphate (1-16:0, 2-18:1) → 2 H+ + phosphate + 1-phosphatidyl-1D-myo-inositol 4-phosphate (1-16:0, 2-18:1) | cytoplasm | - | INP51 or INP52 or INP53 | -
r_3156: PI 4-P phosphatase (1-16:0, 2-18:1), cytoplasm | H2O + 1-phosphatidyl-1D-myo-inositol 4-phosphate (1-16:0, 2-18:1) → 2 H+ + phosphate + 1-phosphatidyl-1D-myo-inositol (1-16:0, 2-18:1) | cytoplasm | - | INP52 or INP53 | -
r_3205: PI 4,5-P2 phosphatase (1-16:1, 2-18:1), cytoplasm | H2O + 1-phosphatidyl-1D-myo-inositol 4,5-bisphosphate (1-16:1, 2-18:1) → 2 H+ + phosphate + 1-phosphatidyl-1D-myo-inositol 4-phosphate (1-16:1, 2-18:1) | cytoplasm | - | INP51 or INP52 or INP53 | -
r_3157: PI 4-P phosphatase (1-16:1, 2-18:1), cytoplasm | H2O + 1-phosphatidyl-1D-myo-inositol 4-phosphate (1-16:1, 2-18:1) → 2 H+ + phosphate + 1-phosphatidyl-1D-myo-inositol (1-16:1, 2-18:1) | cytoplasm | - | INP52 or INP53 | -
r_3206: PI 4,5-P2 phosphatase (1-18:0, 2-18:1), cytoplasm | H2O + 1-phosphatidyl-1D-myo-inositol 4,5-bisphosphate (1-18:0, 2-18:1) → 2 H+ + phosphate + 1-phosphatidyl-1D-myo-inositol 4-phosphate (1-18:0, 2-18:1) | cytoplasm | - | INP51 or INP52 or INP53 | -
r_3158: PI 4-P phosphatase (1-18:0, 2-18:1), cytoplasm | H2O + 1-phosphatidyl-1D-myo-inositol 4-phosphate (1-18:0, 2-18:1) → 2 H+ + phosphate + 1-phosphatidyl-1D-myo-inositol (1-18:0, 2-18:1) | cytoplasm | - | INP52 or INP53 | -
r_3207: PI 4,5-P2 phosphatase (1-18:1, 2-18:1), cytoplasm | H2O + 1-phosphatidyl-1D-myo-inositol 4,5-bisphosphate (1-18:1, 2-18:1) → 2 H+ + phosphate + 1-phosphatidyl-1D-myo-inositol 4-phosphate (1-18:1, 2-18:1) | cytoplasm | - | INP51 or INP52 or INP53 | -
r_3159: PI 4-P phosphatase (1-18:1, 2-18:1), cytoplasm | H2O + 1-phosphatidyl-1D-myo-inositol 4-phosphate (1-18:1, 2-18:1) → 2 H+ + phosphate + 1-phosphatidyl-1D-myo-inositol (1-18:1, 2-18:1) | cytoplasm | - | INP52 or INP53 | -
r_2868: PI 4-P 5-kinase (1-16:0, 2-16:1), cell envelope | H+ + ATP + 1-phosphatidyl-1D-myo-inositol 4-phosphate (1-16:0, 2-16:1) → ADP + 1-phosphatidyl-1D-myo-inositol 4,5-bisphosphate (1-16:0, 2-16:1) | cytoplasm | - | MSS4 | -
r_3192: PI 4,5-P2 phosphatase (1-16:0, 2-16:1), cell envelope | 1-phosphatidyl-1D-myo-inositol 4,5-bisphosphate (1-16:0, 2-16:1) + H2O → 2 H+ + 1-phosphatidyl-1D-myo-inositol 4-phosphate (1-16:0, 2-16:1) + phosphate | cytoplasm | - | INP51 or INP52 or INP53 | -
r_3144: PI 4-P phosphatase (1-16:0, 2-16:1), cell envelope | 1-phosphatidyl-1D-myo-inositol 4-phosphate (1-16:0, 2-16:1) + H2O → 2 H+ + 1-phosphatidyl-1D-myo-inositol (1-16:0, 2-16:1) + phosphate | cytoplasm | - | INP52 or INP53 | -
r_2869: PI 4-P 5-kinase (1-16:1, 2-16:1), cell envelope | H+ + ATP + 1-phosphatidyl-1D-myo-inositol 4-phosphate (1-16:1, 2-16:1) → ADP + 1-phosphatidyl-1D-myo-inositol 4,5-bisphosphate (1-16:1, 2-16:1) | cytoplasm | - | MSS4 | -
r_3193: PI 4,5-P2 phosphatase (1-16:1, 2-16:1), cell envelope | 1-phosphatidyl-1D-myo-inositol 4,5-bisphosphate (1-16:1, 2-16:1) + H2O → 2 H+ + 1-phosphatidyl-1D-myo-inositol 4-phosphate (1-16:1, 2-16:1) + phosphate | cytoplasm | - | INP51 or INP52 or INP53 | -
r_3145: PI 4-P phosphatase (1-16:1, 2-16:1), cell envelope | 1-phosphatidyl-1D-myo-inositol 4-phosphate (1-16:1, 2-16:1) + H2O → 2 H+ + 1-phosphatidyl-1D-myo-inositol (1-16:1, 2-16:1) + phosphate | cytoplasm | - | INP52 or INP53 | -
r_2870: PI 4-P 5-kinase (1-18:0, 2-16:1), cell envelope | H+ + ATP + 1-phosphatidyl-1D-myo-inositol 4-phosphate (1-18:0, 2-16:1) → ADP + 1-phosphatidyl-1D-myo-inositol 4,5-bisphosphate (1-18:0, 2-16:1) | cytoplasm | - | MSS4 | -
r_3194: PI 4,5-P2 phosphatase (1-18:0, 2-16:1), cell envelope | 1-phosphatidyl-1D-myo-inositol 4,5-bisphosphate (1-18:0, 2-16:1) + H2O → 2 H+ + 1-phosphatidyl-1D-myo-inositol 4-phosphate (1-18:0, 2-16:1) + phosphate | cytoplasm | - | INP51 or INP52 or INP53 | -
r_3146: PI 4-P phosphatase (1-18:0, 2-16:1), cell envelope | 1-phosphatidyl-1D-myo-inositol 4-phosphate (1-18:0, 2-16:1) + H2O → 2 H+ + 1-phosphatidyl-1D-myo-inositol (1-18:0, 2-16:1) + phosphate | cytoplasm | - | INP52 or INP53 | -
r_2871: PI 4-P 5-kinase (1-18:1, 2-16:1), cell envelope | H+ + ATP + 1-phosphatidyl-1D-myo-inositol 4-phosphate (1-18:1, 2-16:1) → ADP + 1-phosphatidyl-1D-myo-inositol 4,5-bisphosphate (1-18:1, 2-16:1) | cytoplasm | - | MSS4 | -
r_3195: PI 4,5-P2 phosphatase (1-18:1, 2-16:1), cell envelope | 1-phosphatidyl-1D-myo-inositol 4,5-bisphosphate (1-18:1, 2-16:1) + H2O → 2 H+ + 1-phosphatidyl-1D-myo-inositol 4-phosphate (1-18:1, 2-16:1) + phosphate | cytoplasm | - | INP51 or INP52 or INP53 | -
r_3147: PI 4-P phosphatase (1-18:1, 2-16:1), cell envelope | 1-phosphatidyl-1D-myo-inositol 4-phosphate (1-18:1, 2-16:1) + H2O → 2 H+ + 1-phosphatidyl-1D-myo-inositol (1-18:1, 2-16:1) + phosphate | cytoplasm | - | INP52 or INP53 | -
r_2872: PI 4-P 5-kinase (1-16:0, 2-18:1), cell envelope | H+ + ATP + 1-phosphatidyl-1D-myo-inositol 4-phosphate (1-16:0, 2-18:1) → ADP + 1-phosphatidyl-1D-myo-inositol 4,5-bisphosphate (1-16:0, 2-18:1) | cytoplasm | - | MSS4 | -
r_3196: PI 4,5-P2 phosphatase (1-16:0, 2-18:1), cell envelope | 1-phosphatidyl-1D-myo-inositol 4,5-bisphosphate (1-16:0, 2-18:1) + H2O → 2 H+ + 1-phosphatidyl-1D-myo-inositol 4-phosphate (1-16:0, 2-18:1) + phosphate | cytoplasm | - | INP51 or INP52 or INP53 | -
r_3148: PI 4-P phosphatase (1-16:0, 2-18:1), cell envelope | 1-phosphatidyl-1D-myo-inositol 4-phosphate (1-16:0, 2-18:1) + H2O → 2 H+ + 1-phosphatidyl-1D-myo-inositol (1-16:0, 2-18:1) + phosphate | cytoplasm | - | INP52 or INP53 | -
r_2873: PI 4-P 5-kinase (1-16:1, 2-18:1), cell envelope | H+ + ATP + 1-phosphatidyl-1D-myo-inositol 4-phosphate (1-16:1, 2-18:1) → ADP + 1-phosphatidyl-1D-myo-inositol 4,5-bisphosphate (1-16:1, 2-18:1) | cytoplasm | - | MSS4 | -
r_3197: PI 4,5-P2 phosphatase (1-16:1, 2-18:1), cell envelope | 1-phosphatidyl-1D-myo-inositol 4,5-bisphosphate (1-16:1, 2-18:1) + H2O → 2 H+ + 1-phosphatidyl-1D-myo-inositol 4-phosphate (1-16:1, 2-18:1) + phosphate | cytoplasm | - | INP51 or INP52 or INP53 | -
r_3149: PI 4-P phosphatase (1-16:1, 2-18:1), cell envelope | 1-phosphatidyl-1D-myo-inositol 4-phosphate (1-16:1, 2-18:1) + H2O → 2 H+ + 1-phosphatidyl-1D-myo-inositol (1-16:1, 2-18:1) + phosphate | cytoplasm | - | INP52 or INP53 | -
r_2874: PI 4-P 5-kinase (1-18:0, 2-18:1), cell envelope | H+ + ATP + 1-phosphatidyl-1D-myo-inositol 4-phosphate (1-18:0, 2-18:1) → ADP + 1-phosphatidyl-1D-myo-inositol 4,5-bisphosphate (1-18:0, 2-18:1) | cytoplasm | - | MSS4 | -
r_3198: PI 4,5-P2 phosphatase (1-18:0, 2-18:1), cell envelope | 1-phosphatidyl-1D-myo-inositol 4,5-bisphosphate (1-18:0, 2-18:1) + H2O → 2 H+ + 1-phosphatidyl-1D-myo-inositol 4-phosphate (1-18:0, 2-18:1) + phosphate | cytoplasm | - | INP51 or INP52 or INP53 | -
r_3150: PI 4-P phosphatase (1-18:0, 2-18:1), cell envelope | 1-phosphatidyl-1D-myo-inositol 4-phosphate (1-18:0, 2-18:1) + H2O → 2 H+ + 1-phosphatidyl-1D-myo-inositol (1-18:0, 2-18:1) + phosphate | cytoplasm | - | INP52 or INP53 | -

Genes: VIP1, DDP1, IPK1, INM2, INM1, INO1, PIS1, LSB6, STT4, MSS4, FAB1, INP52, INP53, YMR1, SAC1, INP51